Prevotella corporis MJR7716 (ModelSEED/AGORA2_models): Glycerophospholipid metabolism
Organism: Prevotella corporis
89 reactions and 9 genes.
The model file names no subsystems; reactions are grouped by the subsystem or pathway that their identifiers have in BiGG, VMH, KEGG or MetaCyc, so a group may be only a fragment of its pathway.

reaction | equation | compartment | EC | gene rule | PMID
1-tetradecanoyl-sn-glycerol 3-phosphate O-acyltransferase (n-C12:0) | 1-acyl-sn-glycerol 3-phosphate(2-) + Dodecanoyl-ACP (n-C12:0ACP) -> acyl carrier protein + 1,2-didodecanoyl-sn-glycerol 3-phosphate | cytoplasm | 2.3.1.51 | Prevotella_corporis_MJR7716__.RAST.CDS.1466 | -
2-methylbutanoyl-CoA[acyl-carrier-protein] transferase | 2-methylbutanoyl-CoA(4-) + acyl carrier protein <-> 2-methylbutanoyl-ACP,2-methylbutyryl-ACP + CoA | cytoplasm | 2.3.1.180 | Prevotella_corporis_MJR7716__.RAST.CDS.1082 | -
14-methyl-hexa-decanoyl-ACP[acyl-carrier-protein] transferase | 14-methyl-hexa-decanoyl-ACP + CoA <-> acyl carrier protein + fa12coa,Anteiso-C17:0 CoA Anteisoheptadecanoyl-CoA | cytoplasm | 2.3.1.180 | Prevotella_corporis_MJR7716__.RAST.CDS.1082 | -
12-methyl-tetra-decanoyl-ACP[acyl-carrier-protein] transferase | 12-methyl-tetra-decanoyl-ACP + CoA <-> acyl carrier protein + fa4coa,Anteiso-C15:0 CoA Anteisopentadecanoyl-CoA | cytoplasm | 2.3.1.180 | Prevotella_corporis_MJR7716__.RAST.CDS.1082 | -
2-methylpropionyl-CoA[acyl-carrier-protein] transferase | acyl carrier protein + isobutyryl-CoA(4-) <-> 2-methylpropionyl-ACP,isobutyryl-ACP + CoA | cytoplasm | 2.3.1.180 | Prevotella_corporis_MJR7716__.RAST.CDS.1082 | -
14-methyl-pentadecanoyl-ACP[acyl-carrier-protein] transferase | 14-methyl-pentadecanoyl-ACP + CoA <-> acyl carrier protein + fa6coa,Iso-C16:0 CoA Isohexadecanoyl-CoA | cytoplasm | 2.3.1.180 | Prevotella_corporis_MJR7716__.RAST.CDS.1082 | -
15-methyl-hexa-decanoyl-ACP[acyl-carrier-protein] transferase | 15-methyl-hexa-decanoyl-ACP + CoA <-> acyl carrier protein + fa11coa, Iso-C17:0 CoA Isoheptadecanoyl-CoA | cytoplasm | 2.3.1.180 | Prevotella_corporis_MJR7716__.RAST.CDS.1082 | -
13-methyl-tetra-decanoyl-ACP[acyl-carrier-protein] transferase | 13-methyl-tetra-decanoyl-ACP + CoA <-> acyl carrier protein + fa3coa,Iso-C15:0 CoA Isopentadecanoyl-CoA | cytoplasm | 2.3.1.180 | Prevotella_corporis_MJR7716__.RAST.CDS.1082 | -
12-methyl-tridecanoyl-ACP[acyl-carrier-protein] transferase | 12-methyl-tridecanoyl-ACP + CoA <-> acyl carrier protein + fa1coa,Iso-C14:0 CoA Isotetradecanoyl-CoA | cytoplasm | 2.3.1.180 | Prevotella_corporis_MJR7716__.RAST.CDS.1082 | -
3-methylbutanoyl-CoA[acyl-carrier-protein] transferase | acyl carrier protein + Isovaleryl-CoA <-> 3-methylbutanoyl-ACP,isovaleryl-ACP + CoA | cytoplasm | 2.3.1.180 | Prevotella_corporis_MJR7716__.RAST.CDS.1082 | -
hexadecanoyl-ACP[acyl-carrier-protein] transferase | CoA + Palmitoyl-ACP (n-C16:0ACP) <-> acyl carrier protein + Palmitoyl-CoA (n-C16:0CoA) | cytoplasm | 2.3.1.180 | Prevotella_corporis_MJR7716__.RAST.CDS.1082 | -
stearyl-ACP[acyl-carrier-protein] transferase | CoA + Octadecanoyl-ACP (n-C18:0ACP) <-> acyl carrier protein + Stearoyl-CoA (n-C18:0CoA) | cytoplasm | 2.3.1.180 | Prevotella_corporis_MJR7716__.RAST.CDS.1082 | -
tetradecanoyl-ACP[acyl-carrier-protein] transferase | CoA + Myristoyl-ACP (n-C14:0ACP) <-> acyl carrier protein + Tetradecanoyl-CoA (n-C14:0CoA) | cytoplasm | 2.3.1.180 | Prevotella_corporis_MJR7716__.RAST.CDS.1082 | -
myristoyl-1-acylglycerol-3-phosphate O-acyltransferase | 1-tetradecanoyl-sn-glycerol 3-phosphate + Tetradecanoyl-CoA (n-C14:0CoA) -> CoA + 1,2-ditetradecanoyl-sn-glycerol 3-phosphate | cytoplasm | 2.3.1.51 | Prevotella_corporis_MJR7716__.RAST.CDS.1466 | -
CDP-diacylglycerol synthetase (n-C14:0) | CTP + H+ + 1,2-ditetradecanoyl-sn-glycerol 3-phosphate -> CDP-1,2-ditetradecanoylglycerol + Diphosphate | cytoplasm | 2.7.7.41 | Prevotella_corporis_MJR7716__.RAST.CDS.184 | -
Phosphatidylserine syntase (n-C14:0) | CDP-1,2-ditetradecanoylglycerol + L-serine -> CMP + H+ + phosphatidylserine (ditetradecanoyl, n-C14:0) | cytoplasm | 2.7.8.8 | Prevotella_corporis_MJR7716__.RAST.CDS.642 | -
Phosphatidylserine decarboxylase (n-C14:0) | H+ + phosphatidylserine (ditetradecanoyl, n-C14:0) -> CO2 + phosphatidylethanolamine (ditetradecanoyl, n-C14:0) | cytoplasm | 4.1.1.65 | Prevotella_corporis_MJR7716__.RAST.CDS.641 | -
stearoyl-1-acylglycerol-3-phosphate O-acyltransferase | 1-octadecanoyl-sn-glycerol 3-phosphate + Stearoyl-CoA (n-C18:0CoA) -> CoA + 1,2-dioctadecanoyl-sn-glycerol 3-phosphate | cytoplasm | 2.3.1.51 | Prevotella_corporis_MJR7716__.RAST.CDS.1466 | -
CDP-diacylglycerol synthetase (n-C18:0) | CTP + H+ + 1,2-dioctadecanoyl-sn-glycerol 3-phosphate -> CDP-1,2-dioctadecanoylglycerol + Diphosphate | cytoplasm | 2.7.7.41 | Prevotella_corporis_MJR7716__.RAST.CDS.184 | -
Phosphatidylglycerol synthase (n-C18:0) | CDP-1,2-dioctadecanoylglycerol + Glycerol 3-phosphate -> CMP + H+ + Phosphatidylglycerophosphate (dioctadecanoyl, n-C18:0) | cytoplasm | 2.7.8.5 | - | -
phosphatidylglycerol phosphate phosphatase (n-C18:0) | H2O + Phosphatidylglycerophosphate (dioctadecanoyl, n-C18:0) -> Phosphatidylglycerol (dioctadecanoyl, n-C18:0) + phosphate | cytoplasm | 3.1.3.27 | - | -
stearoyl-cardiolipin synthase | 2 Phosphatidylglycerol (dioctadecanoyl, n-C18:0) <-> cardiolipin (tetraoctadecanoyl, n-C18:0) + Glycerol | cytoplasm | 2.7.8.- | Prevotella_corporis_MJR7716__.RAST.CDS.204 or Prevotella_corporis_MJR7716__.RAST.CDS.1694 | -
myristoyl-cardiolipin synthase | 2 Phosphatidylglycerol (ditetradecanoyl, n-C14:0) <-> cardiolipin (tetratetradecanoyl, n-C14:0) + Glycerol | cytoplasm | 2.7.8.- | Prevotella_corporis_MJR7716__.RAST.CDS.1694 or Prevotella_corporis_MJR7716__.RAST.CDS.204 | -
palmitoyl-cardiolipin synthase | 2 Phosphatidylglycerol (dihexadecanoyl, n-C16:0) <-> cardiolipin (tetrahexadecanoyl, n-C16:0) + Glycerol | cytoplasm | 2.7.8.- | Prevotella_corporis_MJR7716__.RAST.CDS.204 or Prevotella_corporis_MJR7716__.RAST.CDS.1694 | -
anteisopentadecanoyl-cardiolipin synthase | 2 Phosphatidylglycerol (12-methyl-tetradecanoyl, anteiso-C15) <-> cardiolipin (12-methyl-tetradecanoyl, anteiso-C15) + Glycerol | cytoplasm | 2.7.8.- | Prevotella_corporis_MJR7716__.RAST.CDS.1694 or Prevotella_corporis_MJR7716__.RAST.CDS.204 | -
anteisoheptadecanoyl-cardiolipin synthase | 2 Phosphatidylglycerol (14-methyl-hexadecanoyl, anteiso-C17) <-> cardiolipin (14-methyl-hexadecanoyl, anteiso-C17) + Glycerol | cytoplasm | 2.7.8.- | Prevotella_corporis_MJR7716__.RAST.CDS.204 or Prevotella_corporis_MJR7716__.RAST.CDS.1694 | -
isotetradecanoyl-cardiolipin synthase | 2 Phosphatidylglycerol (12-methyltridecanoyl, iso-C14) <-> cardiolipin (12-methyl-tridecanoyl, iso-C14) + Glycerol | cytoplasm | 2.7.8.- | Prevotella_corporis_MJR7716__.RAST.CDS.204 or Prevotella_corporis_MJR7716__.RAST.CDS.1694 | -
isopentadecanoyl-cardiolipin synthase | 2 Phosphatidylglycerol (13-methyltetradecanoyl, iso-C15) <-> cardiolipin (13-methyl-tetradecanoyl, iso-C15) + Glycerol | cytoplasm | 2.7.8.- | Prevotella_corporis_MJR7716__.RAST.CDS.1694 or Prevotella_corporis_MJR7716__.RAST.CDS.204 | -
isohexadecanoyl-cardiolipin synthase | 2 Phosphatidylglycerol (14-methylpentadecanoyl, iso-C16) <-> cardiolipin (14-methyl-pentadecanoyl, iso-C16) + Glycerol | cytoplasm | 2.7.8.- | Prevotella_corporis_MJR7716__.RAST.CDS.204 or Prevotella_corporis_MJR7716__.RAST.CDS.1694 | -
isoheptadecanoyl-cardiolipin synthase | 2 Phosphatidylglycerol (15-methyl-hexadecanoyl, iso-C17) <-> cardiolipin (15-methyl-hexadecanoyl, iso-C17) + Glycerol | cytoplasm | 2.7.8.- | Prevotella_corporis_MJR7716__.RAST.CDS.1694 or Prevotella_corporis_MJR7716__.RAST.CDS.204 | -
Phosphatidylserine syntase (n-C18:0) | CDP-1,2-dioctadecanoylglycerol + L-serine -> CMP + H+ + phosphatidylserine (dioctadecanoyl, n-C18:0) | cytoplasm | 2.7.8.8 | Prevotella_corporis_MJR7716__.RAST.CDS.642 | -
Phosphatidylserine decarboxylase (n-C18:0) | H+ + phosphatidylserine (dioctadecanoyl, n-C18:0) -> CO2 + phosphatidylethanolamine (dioctadecanoyl, n-C18:0) | cytoplasm | 4.1.1.65 | Prevotella_corporis_MJR7716__.RAST.CDS.641 | -
palmitoyl-1-acylglycerol-3-phosphate O-acyltransferase | 1-hexadecanoyl-sn-glycerol 3-phosphate + Palmitoyl-CoA (n-C16:0CoA) -> CoA + 1,2-dihexadecanoyl-sn-glycerol 3-phosphate | cytoplasm | 2.3.1.51 | Prevotella_corporis_MJR7716__.RAST.CDS.1466 | -
CDP-diacylglycerol synthetase (n-C16:0) | CTP + H+ + 1,2-dihexadecanoyl-sn-glycerol 3-phosphate -> CDP-1,2-dihexadecanoylglycerol + Diphosphate | cytoplasm | 2.7.7.41 | Prevotella_corporis_MJR7716__.RAST.CDS.184 | -
Phosphatidylserine syntase (n-C16:0) | CDP-1,2-dihexadecanoylglycerol + L-serine -> CMP + H+ + phosphatidylserine (dihexadecanoyl, n-C16:0) | cytoplasm | 2.7.8.8 | Prevotella_corporis_MJR7716__.RAST.CDS.642 | -
Phosphatidylserine decarboxylase (n-C16:0) | H+ + phosphatidylserine (dihexadecanoyl, n-C16:0) -> CO2 + phosphatidylethanolamine (dihexadecanoyl, n-C16:0) | cytoplasm | 4.1.1.65 | Prevotella_corporis_MJR7716__.RAST.CDS.641 | -
isotetradecanoyl-1-acylglycerol-3-phosphate O-acyltransferase | 1-isotetradecanoyl-sn-glycerol 3-phosphate (12-methyl-tridecanoyl, iso-C14) + fa1coa,Iso-C14:0 CoA Isotetradecanoyl-CoA -> CoA + H+ + 1,2-diisotetradecanoyl-sn-glycerol 3-phosphate (12-methyl-tridecanoyl, iso-C14) | cytoplasm | 2.3.1.51 | Prevotella_corporis_MJR7716__.RAST.CDS.1466 | -
isotetradecanoyl-phosphatidate cytidylyltransferase | CTP + H+ + 1,2-diisotetradecanoyl-sn-glycerol 3-phosphate (12-methyl-tridecanoyl, iso-C14) -> CDP-1,2-diisotetradecanoylglycerol (12-methyl-tridecanoyl, iso-C14) + Diphosphate | cytoplasm | 2.7.7.41 | Prevotella_corporis_MJR7716__.RAST.CDS.184 | -
isotetradecanoyl-CDPdiacylglycerol-serine O-phosphatidyltransferase | CDP-1,2-diisotetradecanoylglycerol (12-methyl-tridecanoyl, iso-C14) + L-serine -> CMP + H+ + Phosphatidylserine (12-methyl-tridecanoyl, iso-C14) | cytoplasm | 2.7.8.8 | Prevotella_corporis_MJR7716__.RAST.CDS.642 | -
isotetradecanoyl-phosphatidylserine decarboxylase | H+ + Phosphatidylserine (12-methyl-tridecanoyl, iso-C14) -> CO2 + Phosphatidylethanolamine (12-methyl-tridecanoyl, iso-C14) | cytoplasm | 4.1.1.65 | Prevotella_corporis_MJR7716__.RAST.CDS.641 | -
isopentadecanoyl-1-acylglycerol-3-phosphate O-acyltransferase | 1-isopentadecanoyl-sn-glycerol 3-phosphate (13-methyl-tetradecanoyl, iso-C15) + fa3coa,Iso-C15:0 CoA Isopentadecanoyl-CoA -> CoA + H+ + 1,2-diisopentadecanoyl-sn-glycerol 3-phosphate (13-methyl-tetradecanoyl, iso-C15) | cytoplasm | 2.3.1.51 | Prevotella_corporis_MJR7716__.RAST.CDS.1466 | -
isopentadecanoyl-phosphatidate cytidylyltransferase | CTP + H+ + 1,2-diisopentadecanoyl-sn-glycerol 3-phosphate (13-methyl-tetradecanoyl, iso-C15) -> CDP-1,2-diisopentadecanoylglycerol (13-methyl-tetradecanoyl, iso-C15) + Diphosphate | cytoplasm | 2.7.7.41 | Prevotella_corporis_MJR7716__.RAST.CDS.184 | -
isopentadecanoyl-CDPdiacylglycerol-serine O-phosphatidyltransferase | CDP-1,2-diisopentadecanoylglycerol (13-methyl-tetradecanoyl, iso-C15) + L-serine -> CMP + H+ + Phosphatidylserine (13-methyl-tetradecanoyl, iso-C15) | cytoplasm | 2.7.8.8 | Prevotella_corporis_MJR7716__.RAST.CDS.642 | -
isopentadecanoyl-phosphatidylserine decarboxylase | H+ + Phosphatidylserine (13-methyl-tetradecanoyl, iso-C15) -> CO2 + Phosphatidylethanolamine (13-methyl-tetradecanoyl, iso-C15) | cytoplasm | 4.1.1.65 | Prevotella_corporis_MJR7716__.RAST.CDS.641 | -
isoheptadecanoyl-1-acylglycerol-3-phosphate O-acyltransferase | 1-isoheptadecanoyl-sn-glycerol 3-phosphate (15-methyl-hexadecanoyl, iso-C17) + fa11coa, Iso-C17:0 CoA Isoheptadecanoyl-CoA -> CoA + 1,2-diisoheptadecanoyl-sn-glycerol 3-phosphate (15-methyl-hexadecanoyl, iso-C17) | cytoplasm | 2.3.1.51 | Prevotella_corporis_MJR7716__.RAST.CDS.1466 | -
isoheptadecanoyl-phosphatidate cytidylyltransferase | CTP + H+ + 1,2-diisoheptadecanoyl-sn-glycerol 3-phosphate (15-methyl-hexadecanoyl, iso-C17) -> CDP-1,2-diisoheptadecanoylglycerol (15-methyl-hexadecanoyl, iso-C17) + Diphosphate | cytoplasm | 2.7.7.41 | Prevotella_corporis_MJR7716__.RAST.CDS.184 | -
isoheptadecanoyl-CDPdiacylglycerolsn-glycerol-3-phosphate 3-phosphatidyltransferase | CDP-1,2-diisoheptadecanoylglycerol (15-methyl-hexadecanoyl, iso-C17) + Glycerol 3-phosphate -> CMP + H+ + Phosphatidylglycerophosphate (15-methyl-hexadecanoyl, iso-C17) | cytoplasm | 2.7.8.5 | - | -
isoheptadecanoyl-Phosphatidylglycerophosphate phosphohydrolase | H2O + Phosphatidylglycerophosphate (15-methyl-hexadecanoyl, iso-C17) -> Phosphatidylglycerol (15-methyl-hexadecanoyl, iso-C17) + phosphate | cytoplasm | 3.1.3.27 | - | -
isoheptadecanoyl-CDPdiacylglycerol-serine O-phosphatidyltransferase | CDP-1,2-diisoheptadecanoylglycerol (15-methyl-hexadecanoyl, iso-C17) + L-serine -> CMP + H+ + Phosphatidylserine (15-methyl-hexadecanoyl, iso-C17) | cytoplasm | 2.7.8.8 | Prevotella_corporis_MJR7716__.RAST.CDS.642 | -
isoheptadecanoyl-phosphatidylserine decarboxylase | H+ + Phosphatidylserine (15-methyl-hexadecanoyl, iso-C17) -> CO2 + Phosphatidylethanolamine (15-methyl-hexadecanoyl, iso-C17) | cytoplasm | 4.1.1.65 | Prevotella_corporis_MJR7716__.RAST.CDS.641 | -
isoheptadecanoyl-glycerol-3-phosphate O-acyltransferase | Glycerol 3-phosphate + fa11coa, Iso-C17:0 CoA Isoheptadecanoyl-CoA -> 1-isoheptadecanoyl-sn-glycerol 3-phosphate (15-methyl-hexadecanoyl, iso-C17) + CoA | cytoplasm | 2.3.1.15 | - | -
isohexadecanoyl-1-acylglycerol-3-phosphate O-acyltransferase | 1-isohexadecanoyl-sn-glycerol 3-phosphate (14-methyl-pentadecanoyl, iso-C16) + fa6coa,Iso-C16:0 CoA Isohexadecanoyl-CoA -> CoA + H+ + 1,2-diisohexadecanoyl-sn-glycerol 3-phosphate (14-methyl-pentadecanoyl, iso-C16) | cytoplasm | 2.3.1.51 | Prevotella_corporis_MJR7716__.RAST.CDS.1466 | -
isohexadecanoyl-phosphatidate cytidylyltransferase | CTP + H+ + 1,2-diisohexadecanoyl-sn-glycerol 3-phosphate (14-methyl-pentadecanoyl, iso-C16) -> CDP-1,2-diisohexadecanoylglycerol (14-methyl-pentadecanoyl, iso-C16) + Diphosphate | cytoplasm | 2.7.7.41 | Prevotella_corporis_MJR7716__.RAST.CDS.184 | -
isohexadecanoyl-CDPdiacylglycerol-serine O-phosphatidyltransferase | CDP-1,2-diisohexadecanoylglycerol (14-methyl-pentadecanoyl, iso-C16) + L-serine -> CMP + H+ + Phosphatidylserine (14-methyl-pentadecanoyl, iso-C16) | cytoplasm | 2.7.8.8 | Prevotella_corporis_MJR7716__.RAST.CDS.642 | -
isohexadecanoyl-phosphatidylserine decarboxylase | H+ + Phosphatidylserine (14-methyl-pentadecanoyl, iso-C16) -> CO2 + Phosphatidylethanolamine (14-methyl-pentadecanoyl, iso-C16) | cytoplasm | 4.1.1.65 | Prevotella_corporis_MJR7716__.RAST.CDS.641 | -
anteisopentadecanoyl-1-acylglycerol-3-phosphate O-acyltransferase | 1-anteisopentadecanoyl-sn-glycerol 3-phosphate (12-methyl-tetradecanoyl, anteiso-C15) + fa4coa,Anteiso-C15:0 CoA Anteisopentadecanoyl-CoA -> CoA + H+ + 1,2-dianteisopentadecanoyl-sn-glycerol 3-phosphate (12-methyl-tetradecanoyl, anteiso-C15) | cytoplasm | 2.3.1.51 | Prevotella_corporis_MJR7716__.RAST.CDS.1466 | -
anteisopentadecanoyl-phosphatidate cytidylyltransferase | CTP + H+ + 1,2-dianteisopentadecanoyl-sn-glycerol 3-phosphate (12-methyl-tetradecanoyl, anteiso-C15) -> CDP-1,2-dianteisopentadecanoylglycerol (12-methyl-tetradecanoyl, anteiso-C15) + Diphosphate | cytoplasm | 2.7.7.41 | Prevotella_corporis_MJR7716__.RAST.CDS.184 | -
anteisopentadecanoyl-CDPdiacylglycerol-serine O-phosphatidyltransferase | CDP-1,2-dianteisopentadecanoylglycerol (12-methyl-tetradecanoyl, anteiso-C15) + L-serine -> CMP + H+ + Phosphatidylserine (12-methyl-tetradecanoyl, anteiso-C15) | cytoplasm | 2.7.8.8 | Prevotella_corporis_MJR7716__.RAST.CDS.642 | -
anteisopentadecanoyl-phosphatidylserine decarboxylase | H+ + Phosphatidylserine (12-methyl-tetradecanoyl, anteiso-C15) -> CO2 + Phosphatidylethanolamine (12-methyl-tetradecanoyl, anteiso-C15) | cytoplasm | 4.1.1.65 | Prevotella_corporis_MJR7716__.RAST.CDS.641 | -
anteisoheptadecanoyl-1-acylglycerol-3-phosphate O-acyltransferase | 1-anteisoheptadecanoyl-sn-glycerol 3-phosphate (14-methyl-hexadecanoyl, anteiso-C17) + fa12coa,Anteiso-C17:0 CoA Anteisoheptadecanoyl-CoA -> CoA + 1,2-dianteisoheptadecanoyl-sn-glycerol 3-phosphate (14-methyl-hexadecanoyl, anteiso-C17) | cytoplasm | 2.3.1.51 | Prevotella_corporis_MJR7716__.RAST.CDS.1466 | -
anteisoheptadecanoyl-phosphatidate cytidylyltransferase | CTP + H+ + 1,2-dianteisoheptadecanoyl-sn-glycerol 3-phosphate (14-methyl-hexadecanoyl, anteiso-C17) -> CDP-1,2-dianteisoheptadecanoylglycerol (14-methyl-hexadecanoyl, anteiso-C17) + Diphosphate | cytoplasm | 2.7.7.41 | Prevotella_corporis_MJR7716__.RAST.CDS.184 | -
anteisoheptadecanoyl-CDPdiacylglycerolsn-glycerol-3-phosphate 3-phosphatidyltransferase | CDP-1,2-dianteisoheptadecanoylglycerol (14-methyl-hexadecanoyl, anteiso-C17) + Glycerol 3-phosphate -> CMP + H+ + Phosphatidylglycerophosphate (14-methyl-hexadecanoyl, anteiso-C17) | cytoplasm | 2.7.8.5 | - | -
anteisoheptadecanoyl-Phosphatidylglycerophosphate phosphohydrolase | H2O + Phosphatidylglycerophosphate (14-methyl-hexadecanoyl, anteiso-C17) -> Phosphatidylglycerol (14-methyl-hexadecanoyl, anteiso-C17) + phosphate | cytoplasm | 3.1.3.27 | - | -
anteisoheptadecanoyl-CDPdiacylglycerol-serine O-phosphatidyltransferase | CDP-1,2-dianteisoheptadecanoylglycerol (14-methyl-hexadecanoyl, anteiso-C17) + L-serine -> CMP + H+ + Phosphatidylserine (14-methyl-hexadecanoyl, anteiso-C17) | cytoplasm | 2.7.8.8 | Prevotella_corporis_MJR7716__.RAST.CDS.642 | -
anteisoheptadecanoyl-phosphatidylserine decarboxylase | H+ + Phosphatidylserine (14-methyl-hexadecanoyl, anteiso-C17) -> CO2 + Phosphatidylethanolamine (14-methyl-hexadecanoyl, anteiso-C17) | cytoplasm | 4.1.1.65 | Prevotella_corporis_MJR7716__.RAST.CDS.641 | -
anteisoheptadecanoyl-glycerol-3-phosphate O-acyltransferase | fa12coa,Anteiso-C17:0 CoA Anteisoheptadecanoyl-CoA + Glycerol 3-phosphate -> 1-anteisoheptadecanoyl-sn-glycerol 3-phosphate (14-methyl-hexadecanoyl, anteiso-C17) + CoA | cytoplasm | 2.3.1.15 | - | -
CDP-diacylglycerol synthetase (n-C12:0) | CTP + H+ + 1,2-didodecanoyl-sn-glycerol 3-phosphate -> CDP-1,2-didodecanoylglycerol + Diphosphate | cytoplasm | 2.7.7.41 | Prevotella_corporis_MJR7716__.RAST.CDS.184 | -
Phosphatidylserine syntase (n-C12:0) | CDP-1,2-didodecanoylglycerol + L-serine -> CMP + H+ + phosphatidylserine (didodecanoyl, n-C12:0) | cytoplasm | 2.7.8.8 | Prevotella_corporis_MJR7716__.RAST.CDS.642 | -
Phosphatidylserine decarboxylase (n-C12:0) | H+ + phosphatidylserine (didodecanoyl, n-C12:0) -> CO2 + phosphatidylethanolamine (didodecanoyl, n-C12:0) | cytoplasm | 4.1.1.65 | Prevotella_corporis_MJR7716__.RAST.CDS.641 | -
1-tetradecanoyl-sn-glycerol 3-phosphate O-acyltransferase (n-C14:0) | 1-tetradecanoyl-sn-glycerol 3-phosphate + Myristoyl-ACP (n-C14:0ACP) -> acyl carrier protein + 1,2-ditetradecanoyl-sn-glycerol 3-phosphate | cytoplasm | 2.3.1.51 | Prevotella_corporis_MJR7716__.RAST.CDS.1466 | -
1-tetradec-7-enoyl-sn-glycerol 3-phosphate O-acyltransferase (n-C14:1) | 1-tetradec-7-enoyl-sn-glycerol 3-phosphate + cis-tetradec-7-enoyl-[acyl-carrier protein] (n-C14:1) -> acyl carrier protein + 1,2-ditetradec-7-enoyl-sn-glycerol 3-phosphate | cytoplasm | 2.3.1.51 | Prevotella_corporis_MJR7716__.RAST.CDS.1466 | -
CDP-diacylglycerol synthetase (n-C14:1) | CTP + H+ + 1,2-ditetradec-7-enoyl-sn-glycerol 3-phosphate -> CDP-1,2-ditetradec-7-enoylglycerol + Diphosphate | cytoplasm | 2.7.7.41 | Prevotella_corporis_MJR7716__.RAST.CDS.184 | -
Phosphatidylserine syntase (n-C14:1) | CDP-1,2-ditetradec-7-enoylglycerol + L-serine -> CMP + H+ + phosphatidylserine (ditetradec-7-enoyl, n-C14:1) | cytoplasm | 2.7.8.8 | Prevotella_corporis_MJR7716__.RAST.CDS.642 | -
Phosphatidylserine decarboxylase (n-C14:1) | H+ + phosphatidylserine (ditetradec-7-enoyl, n-C14:1) -> CO2 + phosphatidylethanolamine (ditetradec-7-enoyl, n-C14:1) | cytoplasm | 4.1.1.65 | Prevotella_corporis_MJR7716__.RAST.CDS.641 | -
1-hexadecanoyl-sn-glycerol 3-phosphate O-acyltransferase (n-C16:0) | 1-hexadecanoyl-sn-glycerol 3-phosphate + Palmitoyl-ACP (n-C16:0ACP) -> acyl carrier protein + 1,2-dihexadecanoyl-sn-glycerol 3-phosphate | cytoplasm | 2.3.1.51 | Prevotella_corporis_MJR7716__.RAST.CDS.1466 | -
1-hexadec-7-enoyl-sn-glycerol 3-phosphate O-acyltransferase (n-C16:1) | 1-hexadec-9-enoyl-sn-glycerol 3-phosphate + cis-hexadec-9-enoyl-[acyl-carrier protein] (n-C16:1) -> acyl carrier protein + 1,2-dihexadec-9-enoyl-sn-glycerol 3-phosphate | cytoplasm | 2.3.1.51 | Prevotella_corporis_MJR7716__.RAST.CDS.1466 | -
CDP-diacylglycerol synthetase (n-C16:1) | CTP + H+ + 1,2-dihexadec-9-enoyl-sn-glycerol 3-phosphate -> CDP-1,2-dihexadec-9-enoylglycerol + Diphosphate | cytoplasm | 2.7.7.41 | Prevotella_corporis_MJR7716__.RAST.CDS.184 | -
Phosphatidylserine syntase (n-C16:1) | CDP-1,2-dihexadec-9-enoylglycerol + L-serine -> CMP + H+ + phosphatidylserine (dihexadec-9-enoyl, n-C16:1) | cytoplasm | 2.7.8.8 | Prevotella_corporis_MJR7716__.RAST.CDS.642 | -
Phosphatidylserine decarboxylase (n-C16:1) | H+ + phosphatidylserine (dihexadec-9-enoyl, n-C16:1) -> CO2 + phosphatidylethanolamine (dihexadec-9enoyl, n-C16:1) | cytoplasm | 4.1.1.65 | Prevotella_corporis_MJR7716__.RAST.CDS.641 | -
1-octadec-7-enoyl-sn-glycerol 3-phosphate O-acyltransferase (n-C18:1) | 1-octadec-11-enoyl-sn-glycerol 3-phosphate + cis-octadec-11-enoyl-[acyl-carrier protein] (n-C18:1) -> acyl carrier protein + 1,2-dioctadec-11-enoyl-sn-glycerol 3-phosphate | cytoplasm | 2.3.1.51 | Prevotella_corporis_MJR7716__.RAST.CDS.1466 | -
CDP-diacylglycerol synthetase (n-C18:1) | CTP + H+ + 1,2-dioctadec-11-enoyl-sn-glycerol 3-phosphate -> CDP-1,2-dioctadec-11-enoylglycerol + Diphosphate | cytoplasm | 2.7.7.41 | Prevotella_corporis_MJR7716__.RAST.CDS.184 | -
Phosphatidylserine syntase (n-C18:1) | CDP-1,2-dioctadec-11-enoylglycerol + L-serine -> CMP + H+ + phosphatidylserine (dioctadec-11-enoyl, n-C18:1) | cytoplasm | 2.7.8.8 | Prevotella_corporis_MJR7716__.RAST.CDS.642 | -
Phosphatidylserine decarboxylase (n-C18:1) | H+ + phosphatidylserine (dioctadec-11-enoyl, n-C18:1) -> CO2 + phosphatidylethanolamine (dioctadec-11-enoyl, n-C18:1) | cytoplasm | 4.1.1.65 | Prevotella_corporis_MJR7716__.RAST.CDS.641 | -
Glycerophosphodiester Phosphodiesterase (Glycerophosphocholine) | sn-Glycero-3-phosphocholine + H2O -> Choline + Glycerol 3-phosphate + H+ | cytoplasm | 3.1.4.2, 3.1.4.46 | Prevotella_corporis_MJR7716__.RAST.CDS.136 | -
glycerol-3-phosphate acyltransferase (C18:0) | Glycerol 3-phosphate + Octadecanoyl-ACP (n-C18:0ACP) -> 1-octadecanoyl-sn-glycerol 3-phosphate + acyl carrier protein | cytoplasm | 2.3.1.15 | - | -
1-octadecanoyl-sn-glycerol 3-phosphate O-acyltransferase (n-C18:0) | 1-octadecanoyl-sn-glycerol 3-phosphate + Octadecanoyl-ACP (n-C18:0ACP) -> acyl carrier protein + 1,2-dioctadecanoyl-sn-glycerol 3-phosphate | cytoplasm | 2.3.1.51 | Prevotella_corporis_MJR7716__.RAST.CDS.1466 | -
Glycerol-3-Phosphate Dehydrogenase (NAD) | Glycerol 3-phosphate + NAD+ <-> Dihydroxyacetone phosphate + H+ + NADH | cytoplasm | 1.1.1.94 | Prevotella_corporis_MJR7716__.RAST.CDS.157 | -
Glycerophosphodiester phosphodiesterase (Glycerophosphoethanolamine) | sn-Glycero-3-phosphoethanolamine + H2O -> Ethanolamine + Glycerol 3-phosphate + H+ | cytoplasm | 3.1.4.46 | Prevotella_corporis_MJR7716__.RAST.CDS.136 | -
Glycerophosphodiester phosphodiesterase (Glycerophosphoglycerol) | Glycerophosphoglycerol + H2O -> Glycerol 3-phosphate + Glycerol + H+ | cytoplasm | 3.1.4.46 | Prevotella_corporis_MJR7716__.RAST.CDS.136 | -